genome1 (anttonalberdi/metadeep): glutaminyl-tRNAgln biosynthesis via transamidation
Organism: an organism or community that the file does not name
5 reactions and 3 genes.
The model file names no subsystems; reactions are grouped by the subsystem or pathway that their identifiers have in BiGG, VMH, KEGG or MetaCyc, so a group may be only a fragment of its pathway.

1. L-Glutamine amidohydrolase (GLUTAMIN-RXN)
   L-glutamine + H2O → L-glutamate + ammonia + H+  (cytosol)

2. glutamyl-tRNAGln synthetase (RXN-9386)
   a tRNAGln + L-glutamate + ATP → an L-glutamyl-[tRNAGln] + AMP + diphosphate  (cytosol)
   Genes: NODE_1973_length_14496_cov_5.864137_1

3. glutamyl-tRNA(Gln) amidotransferase (6.3.5.7-RXN)
   L-glutamine + an L-glutamyl-[tRNAGln] + ATP + H2O → L-glutamate + an L-glutaminyl-[tRNAGln] + phosphate + ADP + H+  (cytosol)
   Genes: (NODE_9809_length_4297_cov_6.053041_3) or (NODE_9809_length_4297_cov_6.053041_2)

4. RXN-20082
   ATP + an L-glutamyl-[tRNAGln] → a 5-phosphooxy-L-glutamyl-[tRNAGln] + ADP  (cytosol)

5. RXN-20083
   a 5-phosphooxy-L-glutamyl-[tRNAGln] + ammonia → an L-glutaminyl-[tRNAGln] + phosphate  (cytosol)